Peroxisome - Bifidobacterium animalis subsp. lactis BB-12
KEGG pathway bbb04146
Organism: Bifidobacterium animalis subsp. lactis BB-12 (Prokaryotes > Bacteria > Actinomycetota > Bifidobacterium)
Projected from a reference pathway through KEGG orthologs, so not all of it need apply to this organism.
Class: Cellular Processes > Transport and catabolism

## Genes
BIF_00162: long-chain fatty acid--CoA ligase [K01897; EC 6.2.1.3]
BIF_00380: long-chain fatty acid--CoA ligase [K01897; EC 6.2.1.3]
BIF_00385: long-chain fatty acid--CoA ligase [K01897; EC 6.2.1.3]
BIF_01159: long-chain fatty acid--CoA ligase [K01897; EC 6.2.1.3]
nudC (BIF_00629): NAD(+) diphosphatase [K03426; EC 3.6.1.22]
BIF_00445: NADP-dependent isocitrate dehydrogenase [K00031; EC 1.1.1.42]
